# Tryptophan metabolism - Haemophilus influenzae CGSHiCZ412602
KEGG pathway hia00380
Organism: Haemophilus influenzae CGSHiCZ412602 (Prokaryotes > Bacteria > other Gammaproteobacteria > Haemophilus)
Projected from a reference pathway through KEGG orthologs, so not all of it need apply to this organism.
Class: Metabolism > Amino acid metabolism

Reactions
L-Tryptophan => Indole. L-Tryptophan + H2O <=> Indole + Pyruvate + Ammonia (R00673, EC 4.1.99.1). Catalysed by tryptophanase: H733_0605.
3-Hydroxyanthranilate => Cinnavalininate. 2 3-Hydroxyanthranilate + 4 Oxygen <=> Cinnavalininate + 2 Superoxide + 2 Hydrogen peroxide + 2 H+ (R02670, EC 1.11.1.6). Catalysed by catalase: H733_1508.
2-Oxoadipate => Glutaryl-CoA. 2-Oxoadipate + CoA + NAD+ <=> Glutaryl-CoA + CO2 + NADH + H+ (R01933, EC 1.2.1.-). Catalysed by dihydrolipoyl dehydrogenase: H733_0850; 2-oxoglutarate dehydrogenase E2 component (dihydrolipoamide succinyltransferase): H733_0823.
